A KEGG organism pathway
Organism: Acinetobacter baumannii BJAB0715 (Prokaryotes > Bacteria > other Gammaproteobacteria > Acinetobacter)
Genes are placed on KEGG's reference pathway by orthology. The organism may not use every step.

[Interactions and regulation (reference wiring, genes placed by orthology)]
  BJAB0715_01841 [iscS] activates BJAB0715_03769 [TST].
  BJAB0715_01841 [iscS] activates BJAB0715_00413 [tusA].
  BJAB0715_00413 [tusA] activates BJAB0715_02264 [tusD].
  BJAB0715_02264 [tusD] activates BJAB0715_02267 [tusE].
  BJAB0715_02267 [tusE] activates BJAB0715_02826 [mnmA] by binding.
  BJAB0715_01841 [iscS] activates BJAB0715_02530 [moeB].

[Genes]
  BJAB0715_01841: Cysteine sulfinate desulfinase/cysteine desulfurase-related enzyme [K04487; EC 2.8.1.7]
  BJAB0715_03769: Rhodanese-related sulfurtransferase [K01011; EC 2.8.1.1, 2.8.1.2]
  BJAB0715_00413: putative redox protein, regulator of disulfide bond formation [K04085; EC 2.8.1.-]
  BJAB0715_02264: hypothetical protein [K07235; EC 2.8.1.-]
  BJAB0715_02267: Dissimilatory sulfite reductase (desulfoviridin), gamma subunit [K11179; EC 2.8.1.-]
  BJAB0715_02826: putative tRNA(5-methylaminomethyl-2-thiouridylate) methyltransferase, contains the PP-loop ATPase domain [K00566; EC 2.8.1.13]
  BJAB0715_02273: Molybdopterin converting factor, large subunit [K03635; EC 2.8.1.12]
  BJAB0715_02275: Molybdenum cofactor biosynthesis enzyme [K03639; EC 4.1.99.22]
  BJAB0715_02530: Dinucleotide-utilizing enzymes involved in molybdopterin and thiamine biosynthesis family 2 [K21029; EC 2.7.7.80]
  BJAB0715_02662: hypothetical protein [K03154]

This pathway is Sulfur relay system - Acinetobacter baumannii BJAB0715.
KEGG pathway abab04122
Class: Genetic Information Processing > Folding, sorting and degradation
